One subsystem of 487.517 (emmamglass/PATHGENN), a genome-scale metabolic model of Neisseria meningitidis: 6 reactions and 7 genes.
The model file names no subsystems; reactions are grouped by the subsystem or pathway that their identifiers have in BiGG, VMH, KEGG or MetaCyc, so a group may be only a fragment of its pathway.
Gene identifiers with a prefix, such as nmw:NMAA_0302, appear to be sequence matches in KEGG and can belong to other species.

reaction | equation | compartment | EC | gene rule | PMID
3-Hydroxyphenylacetate,NADH:oxygen oxidoreductase (3-hydroxylating) | 3-Hydroxyphenylacetate + NADH + O2 + H+ → Homoprotocatechuate + H2O + NAD | cytosol | 1.14.13.3, 1.14.14.9 | nmw:NMAA_0302 | -
4-hydroxyphenylacetate,NADH:oxygen oxidoreductase (3-hydroxylating) | 4-Hydroxyphenylacetate + NADH + O2 + H+ → Homoprotocatechuate + H2O + NAD | cytosol | 1.14.13.3, 1.14.14.9 | nmw:NMAA_0302 | -
rxn02883 | 2-Oxohept-3-enedioate + H2O ⇌ 2,4-Dihydroxyhept-2-enedioate | cytosol | 4.2.1.- | bpt:Bpet2634 | -
2,4-dihydroxyhept-2-enedioate hydro-lyase | 2-Hydroxyhepta-2,4-dienedioate + H2O ⇌ 2,4-Dihydroxyhept-2-enedioate | cytosol | 4.2.1.- | bpt:Bpet2634 | -
3,4-Dihydroxyphenylglycolaldehyde Reductase | 3,4-Dihydroxymandelaldehyde + NADH + H+ ⇌ 3,4-Dihydroxyphenylethyleneglycol + NAD | cytosol | 1.1.1.1 | std:SPPN_10495 or nme:NMB1304 or nmz:NMBNZ0533_0584 or halr:EFA46_010005 | -
3-Fumarylpyruvate Fumarylhydrolase | 3-Fumarylpyruvate + H2O → Pyruvate + H+ + Fumarate | cytosol | 3.7.1.-, 3.7.1.20, 3.7.1.5 | amah:DLM_2472 | -

Subsystem: Tyrosine metabolism